A KEGG organism pathway
Organism: Sinorhizobium meliloti BL225C (Prokaryotes > Bacteria > Alphaproteobacteria > Sinorhizobium)
Projected from a reference pathway through KEGG orthologs, so not all of it need apply to this organism.
Only part of this genome's gene assignments is listed here.

Reaction sequence 1:
(1) (S)-Malate <=> Pyruvate + CO2. (S)-Malate + NADP+ <=> Pyruvate + CO2 + NADPH + H+ (R00216, EC 1.1.1.40). Catalysed by malate dehydrogenase (oxaloacetate-decarboxylating)(NADP+): SinmeB_0027.
(2) Pyruvate => Phosphoenolpyruvate. ATP + Pyruvate + Orthophosphate <=> AMP + Phosphoenolpyruvate + Diphosphate (R00206, EC 2.7.9.1). Catalysed by pyruvate, orthophosphate dikinase: SinmeB_0546.

Reaction sequence 2 (genes listed for only part of it):
(1) CO2 + D-Ribulose 1,5-bisphosphate => 3-Phospho-D-glycerate. D-Ribulose 1,5-bisphosphate + CO2 + H2O <=> 2 3-Phospho-D-glycerate (R00024, EC 4.1.1.39). Catalysed by ribulose-bisphosphate carboxylase large chain: SinmeB_4471.
(2) 3-Phospho-D-glycerate => 3-Phospho-D-glyceroyl phosphate. ATP + 3-Phospho-D-glycerate <=> ADP + 3-Phospho-D-glyceroyl phosphate (R01512, EC 2.7.2.3). Catalysed by phosphoglycerate kinase: SinmeB_2597.
(3) 3-Phospho-D-glyceroyl phosphate => D-Glyceraldehyde 3-phosphate. D-Glyceraldehyde 3-phosphate + Orthophosphate + NAD+ <=> 3-Phospho-D-glyceroyl phosphate + NADH + H+ (R01061, EC 1.2.1.12). Catalysed by glyceraldehyde 3-phosphate dehydrogenase (phosphorylating): SinmeB_2595.
(4) D-Glyceraldehyde 3-phosphate <=> Glycerone phosphate (R01015, EC 5.3.1.1). Catalysed by triosephosphate isomerase (TIM): SinmeB_1068.
(5) D-Glyceraldehyde 3-phosphate + Glycerone phosphate => D-Fructose 1,6-bisphosphate. D-Fructose 1,6-bisphosphate <=> Glycerone phosphate + D-Glyceraldehyde 3-phosphate (R01068, EC 4.1.2.13). Catalysed by fructose-bisphosphate aldolase, class I: SinmeB_2598; fructose-bisphosphate aldolase, class II: SinmeB_3805, SinmeB_4470.
(6) D-Fructose 1,6-bisphosphate => D-Fructose 6-phosphate. D-Fructose 1,6-bisphosphate + H2O <=> D-Fructose 6-phosphate + Orthophosphate (R00762, EC 3.1.3.11). Catalysed by fructose-1,6-bisphosphatase I: SinmeB_4467.
(7) D-Fructose 6-phosphate + D-Glyceraldehyde 3-phosphate <=> D-Erythrose 4-phosphate + D-Xylulose 5-phosphate (R01067, EC 2.2.1.1). Catalysed by transketolase: SinmeB_2594.
(8) D-Erythrose 4-phosphate + Glycerone phosphate => Sedoheptulose 1,7-bisphosphate. Sedoheptulose 1,7-bisphosphate <=> Glycerone phosphate + D-Erythrose 4-phosphate (R01829, EC 4.1.2.13). Catalysed by fructose-bisphosphate aldolase, class I: SinmeB_2598; fructose-bisphosphate aldolase, class II: SinmeB_3805, SinmeB_4470.
(9) From the product of step 7: D-Erythrose 4-phosphate + D-Fructose 6-phosphate => Sedoheptulose 7-phosphate + D-Glyceraldehyde 3-phosphate. Reaction R08575.
(10) From the product of step 8: Sedoheptulose 1,7-bisphosphate => Sedoheptulose 7-phosphate. Reaction R01845.
(11) Sedoheptulose 7-phosphate + D-Glyceraldehyde 3-phosphate <=> D-Ribose 5-phosphate + D-Xylulose 5-phosphate (R01641, EC 2.2.1.1). Catalysed by transketolase: SinmeB_2594.
(12) D-Ribose 5-phosphate <=> D-Ribulose 5-phosphate (R01056, EC 5.3.1.6). Catalysed by ribose 5-phosphate isomerase B: SinmeB_4303.
(13) From the product of step 11: D-Xylulose 5-phosphate => D-Ribulose 5-phosphate. D-Ribulose 5-phosphate <=> D-Xylulose 5-phosphate (R01529, EC 5.1.3.1). Catalysed by ribulose-phosphate 3-epimerase: SinmeB_1505, SinmeB_4474.
(14) D-Ribulose 5-phosphate => D-Ribulose 1,5-bisphosphate. Reaction R01523.

Further reactions:
  Oxaloacetate => (S)-Malate. (S)-Malate + NAD+ <=> Oxaloacetate + NADH + H+ (R00342, EC 1.1.1.37). Catalysed by malate dehydrogenase: SinmeB_2883.
  Oxaloacetate => Phosphoenolpyruvate. ATP + Oxaloacetate <=> ADP + Phosphoenolpyruvate + CO2 (R00341, EC 4.1.1.49). Catalysed by phosphoenolpyruvate carboxykinase (ATP): SinmeB_3151.

Name of this pathway: Carbon fixation in photosynthetic organisms - Sinorhizobium meliloti BL225C
KEGG pathway smq00710
Class: Metabolism > Energy metabolism

Modules complete in this genome:
  CAM (Crassulacean acid metabolism), light (M00169)
